Organism: Shewanella denitrificans (strain OS217 / ATCC BAA-1090 / DSM 15013)
Category: Metabolite Pathway / Metabolic
Propagated by homology from SMP0641380

Summary
Phospholipids are membrane components in E. coli. The major phospholipids of E. coli are phosphatidylethanolamine, phosphatidylglycerol, and cardiolipin. All phospholipids contain sn-glycerol-3-phosphate esterified with fatty acids at the sn-1 and sn-2 positions. The reaction starts from a glycerone phosphate (dihydroxyacetone phosphate) produced in glycolysis. The glycerone phosphate is transformed into an sn-glycerol 3-phosphate (glycerol 3 phosphate) by NADPH-driven glycerol-3-phosphate dehydrogenase. sn-Glycerol 3-phosphate is transformed to a 1-acyl-sn-glycerol 3-phosphate (lysophosphatidic acid). This can be achieved by an sn-glycerol-3-phosphate acyltransferase that interacts either with a long-chain acyl-CoA or with an acyl-[acp]. The 1-acyl-sn-glycerol 3-phosphate is transformed into a 1,2-diacyl-sn-glycerol 3-phosphate (phosphatidic acid) through a 1-acylglycerol-3-phosphate O-acyltransferase. This compound is then converted into a CPD-diacylglycerol through a CTP phosphatidate cytididyltransferase. CPD-diacylglycerol can be transformed either into an L-1-phosphatidylserine or an L-1-phosphatidylglycerol-phosphate through a phosphatidylserine synthase or a phosphatidylglycerophosphate synthase, respectively. The L-1-phosphatidylserine transforms into L-1-phosphatidylethanolamine through a phosphatidylserine decarboxylase. On the other hand, L-1-phosphatidylglycerol-phosphate gets transformed into an L-1-phosphatidyl-glycerol through a phosphatidylglycerophosphatase. These 2 products combine to produce a cardiolipin and an ethanolamine. The L-1 phosphatidyl-glycerol can also interact with cardiolipin synthase resulting in a glycerol and a cardiolipin.

Pathway: Cardiolipin Biosynthesis CL(12:0(3-OH)/i-19:0/12:0(3-OH)/i-19:0) (SMP0676879)